MetaCyc:reactive oxygen species degradation in Arabidopsis thaliana
Subsystem of Model Exported from COBRA Toolbox (emilpaulitz/PCM), a genome-scale metabolic model of Arabidopsis thaliana. It holds 3 reactions and 4 genes.

reaction | equation | compartment | EC | gene rule | PMID
superoxide:superoxide oxidoreductase | 2 H+, proton + 2 Superoxide <=> O2, oxygen + Hydrogen peroxide | chloroplast | 1.15.1.1 | LOC11406426 or LOC25483199 or LOC25489595 | -
glutathione:hydrogen-peroxide oxidoreductase | Hydrogen peroxide + 2 Glutathione => 2 H2O, water + Glutathione disulfide | chloroplast | 1.11.1.9 | GPX7 [At4g31870] | -
hydrogen-peroxide:hydrogen-peroxide oxidoreductase | 2 Hydrogen peroxide => 2 H2O, water + O2, oxygen | chloroplast | 1.11.1.21, 1.11.1.6 | - | -

Genes: LOC11406426, LOC25483199, LOC25489595, GPX7